ThominisUnknown (maureencarey/paradigm): genome-scale metabolic model of an organism or community that the file does not name
File gf_ThominisUnknown.xml in the GitHub repository maureencarey/paradigm.

The model has 930 reactions, 916 metabolites and 182 genes. Metabolites by compartment: cytosol 737, extracellular space 163, periplasm 9, mitochondrion 2, chloroplast 2, compartment x 1, compartment f 1, extracellular 1.
The model file names no subsystems; reactions are grouped by the subsystem or pathway that their identifiers have in BiGG, VMH, KEGG or MetaCyc, so a group may be only a fragment of its pathway.

Subsystems (reactions, genes):
- Exchange and demand reactions: 162, 0
- Transport: 129, 21
- Glycerolipid metabolism: 72, 4
- Reactions with no subsystem: 64, 26
- Transport, extracellular: 56, 8
- Nucleotide Salvage Pathway: 43, 20
- Cofactor and Prosthetic Group Biosynthesis: 31, 22
- Glycerophospholipid metabolism: 29, 10
- Cell Envelope Biosynthesis: 20, 6
- tRNA charging: 19, 22
- Fatty acid synthesis: 19, 2
- Tyrosine, Tryptophan, and Phenylalanine Metabolism: 16, 0
- Alternate Carbon Metabolism: 15, 13
- Membrane Lipid Metabolism: 15, 3
- Glycolysis / Gluconeogenesis: 14, 13
- Fatty Acid Metabolism: 10, 3
- Pentose phosphate pathway: 9, 6
- Glycine and Serine Metabolism: 8, 4
- Fatty acid activation: 8, 2
- Transport, Inner Membrane: 8, 2
- Oxidative Phosphorylation: 7, 9
- Phospholipid Biosynthesis: 7, 8
- Methionine Metabolism: 6, 2
- Fatty acid elongation: 6, 1
- Starch and sucrose metabolism: 5, 4
- Cysteine Metabolism: 5, 5
- Folate Metabolism: 4, 1
- Nucleotides: 4, 5
- Energy Metabolism: 4, 1
- Wood Ljungadhl Pathway: 4, 0
- Methylglyoxal Metabolism: 3, 2
- Glutamate metabolism: 3, 1
- Nucleotide Metabolism: 3, 3
- Glutathione metabolism: 3, 1
- Cholesterol metabolism: 3, 2
- Fructose and mannose metabolism: 3, 2
- Sphingolipid metabolism: 3, 3
- Valine, leucine and isoleucine degradation: 3, 2
- One carbon pool by folate: 3, 1
- Central Metabolism: 3, 1
- Folate biosynthesis: 3, 1
- Valine, leucine, and isoleucine metabolism: 3, 0
- Amino Acid Metabolism: 3, 0
- Biomass and maintenance functions: 2, 3
- Aminosugars metabolism: 2, 2
- Aromatic Compounds Degradation, Toluene Pathway: 2, 1
- Lipid & Cell Wall Metabolism: 2, 1
- Transport, chloroplast: 2, 2
- Amino sugar and nucleotide sugar metabolism: 2, 2
- Drug metabolism - cytochrome P450: 2, 1
- Pantothenate and CoA biosynthesis: 2, 1
- Vitamin B6 metabolism: 2, 1
- Pyruvate metabolism: 2, 2
- Lipids: 2, 2
- Alanine and Aspartate Metabolism: 2, 3
- Purine and Pyrimidine Biosynthesis: 2, 4
- Pyrimidine metabolism: 2, 2
- Selenoamino acid metabolism: 2, 1
- N-Glycan biosynthesis: 2, 2
- Calvin cycle/Pentose phosphate pathway: 2, 0
- Cellulose Metabolism: 2, 0
- Glyoxylate Metabolism: 2, 0
- Transport, Peroxisomal: 1, 1
- Teichoic acid biosynthesis: 1, 1
- Aminosugar metabolism: 1, 1
- iron metabolism: 1, 2
- Gluconeogenesis: 1, 1
- Glycerolipid Synthesis: 1, 1
- Cofactor recycling: 1, 1
- Drug metabolism - other enzymes: 1, 1
- ROS Detoxification: 1, 1
- Cofactor and Prosthetic Group Metabolism: 1, 1
- Pentose and glucuronate interconversions: 1, 1
- Riboflavin metabolism: 1, 1
- Fatty acid biosynthesis: 1, 2
- Transport, Mitochondrial: 1, 1
- Xylose Metabolism: 1, 1
- Transport, mitochondria: 1, 1
- Cofactor and Prosthetic Group Biosynthesis, Pantothenate and CoA Biosynthesis: 1, 1
- Carbohydrates and related molecules: 1, 1
- Threonine and Lysine Metabolism: 1, 1
- Purine metabolism: 1, 1
- Phospholipid Metabolism: 1, 1
- Quinone Biosynthesis: 1, 1
- Nitrite metabolism: 1, 1
- Aromatic Compound degradation: 1, 1
- Pyruvate metabolism;Glyoxylate metabolism: 1, 1
- Arginine and proline metabolism: 1, 1
- Anaplerotic Reactions: 1, 1
- Fatty Acid Degradation: 1, 2
- Other Amino Acid Metabolism: 1, 1
- Translation: 1, 1
- Redox Metabolism: 1, 1
- Transport, flagella: 1, 1
- Biosynthesis of unsaturated fatty acids: 1, 1
- Alternate Carbon, Butanediol Metabolism: 1, 3
- SUC transport: 1, 0
- Glycolysis/Gluconeogensis/Butanoate metabolism: 1, 0
- Amino acids and related molecules: 1, 0
- Phosphoglycerolipid metabolism: 1, 0
- Intracellular demand: 1, 0
- Cofactor biosynthesis: Riboflavin biosynthesis: 1, 0
- Glyoxylate and dicarboxylate metabolism: 1, 0
- Butanoate metabolism: 1, 0
- Photorespiration/Glyoxylate Degredation: 1, 0
- Histidine metabolism: 1, 0
- Phosphate and sulfur: 1, 0
- Secondary transporters: 1, 0
- Pyruvate Met: 1, 0
- Citric Acid Cycle: 1, 0
- Sulfur metabolism: 1, 0
- Amino acid metabolism: Valine, Leucine and Isoleucine biosynthesis: 1, 0
- TCA cycle: 1, 0
- Pyridoxine Metabolism: 1, 0
- Phenylalanine, tyrosine and tryptophan biosynthesis: 1, 0
- Inorganic Ion Transport and Metabolism: 1, 0

Biomass reaction generic_biomass: 0.1364 L-Alanine + 0.1349 L-Arginine + 0.6245 L-Asparagine + 0.2994 L-Aspartate + 60.01 ATP + 0.0674 L-Cysteine + 0.1353 L-Glutamine + 0.3505 L-Glutamate + 0.1827 Glycine + 0.1063 L_Histidine + 0.3566 L-Isoleucine + 0.3405 L-Leucine + 0.5124 L-Lysine + 0.1019 L-Methionine + 0.1823 L-Phenylalanine + 0.1085 L-Proline + 0.3055 L-Serine + 0.2045 L-Threonine + 0.02095 L-Tryptophan + 0.1379 L-Tyrosine + 0.203 L-Valine => 59.81 ADP + biomass + 59.81 H+ + 59.806 Phosphate

Biomass reaction protein aggregate reaction for biomass: 0.1364 L-Alanyl-tRNA(Ala) + 0.1349 L-Arginyl-tRNA(Arg) + 0.6245 L-Asparaginyl-tRNA(Asn) + 0.2994 L-Aspartyl-tRNA(Asp) + 0.0674 L-Cysteinyl-tRNA(Cys) + 0.1 N Formylmethionyl tRNA + 0.1353 L-Glutaminyl-tRNA(Gln) + 0.3505 L-Glutamyl-tRNA(Glu) + 0.1827 Glycyl-tRNA(Gly) + 0.1063 L Histidyl tRNA His + 0.3566 L-Isoleucyl-tRNA(Ile) + 0.3405 L-Leucyl-tRNA(Leu) + 0.5124 L-Lysine-tRNA (Lys) + 0.1019 L-Methionyl-tRNA (Met) + 0.1823 L-Phenylalanyl-tRNA(Phe) + 0.1085 L-Prolyl-tRNA(Pro) + 0.3055 L-Seryl-tRNA(Ser) + 0.2045 L-Threonyl-tRNA(Thr) + 0.02095 L-Tryptophanyl-tRNA(Trp) + 0.1379 L-Tyrosyl-tRNA(Tyr) + 0.203 L-Valyl-tRNA(Val) => protein